# Biosynthesis of nucleotide sugars - Salmonella enterica subsp. enterica serovar Typhimurium D23580
KEGG pathway sev01250
Organism: Salmonella enterica subsp. enterica serovar Typhimurium D23580 (Prokaryotes > Bacteria > Enterobacteria > Salmonella)
Genes are placed on KEGG's reference pathway by orthology. The organism may not use every step.
Only part of this genome's gene assignments is listed here.
Class: Pathway map

UDP-MurNAc biosynthesis, Fru-6P => UDP-MurNAc (module M00995, complete in this genome)
Step 1: D-Fructose 6-phosphate => D-Glucosamine 6-phosphate. L-Glutamine + D-Fructose 6-phosphate <=> L-Glutamate + D-Glucosamine 6-phosphate (R00768, EC 2.6.1.16). Catalysed by glutamine---fructose-6-phosphate transaminase (isomerizing): STMMW_38461.
Step 2: D-Glucosamine 6-phosphate => alpha-D-Glucosamine 1-phosphate. alpha-D-Glucosamine 1-phosphate <=> D-Glucosamine 6-phosphate (R02060, EC 5.4.2.10). Catalysed by phosphoglucosamine mutase: STMMW_32921.
Step 3: alpha-D-Glucosamine 1-phosphate => N-Acetyl-alpha-D-glucosamine 1-phosphate. Acetyl-CoA + alpha-D-Glucosamine 1-phosphate <=> CoA + N-Acetyl-alpha-D-glucosamine 1-phosphate (R05332, EC 2.3.1.157). Catalysed by bifunctional UDP-N-acetylglucosamine pyrophosphorylase / glucosamine-1-phosphate N-acetyltransferase: STMMW_38471.
Step 4: N-Acetyl-alpha-D-glucosamine 1-phosphate => UDP-N-acetyl-alpha-D-glucosamine. UTP + N-Acetyl-alpha-D-glucosamine 1-phosphate <=> Diphosphate + UDP-N-acetyl-alpha-D-glucosamine (R00416, EC 2.7.7.23). Catalysed by bifunctional UDP-N-acetylglucosamine pyrophosphorylase / glucosamine-1-phosphate N-acetyltransferase: STMMW_38471.
Step 5: UDP-N-acetyl-alpha-D-glucosamine => UDP-N-acetyl-3-(1-carboxyvinyl)-D-glucosamine. Phosphoenolpyruvate + UDP-N-acetyl-alpha-D-glucosamine <=> UDP-N-acetyl-3-(1-carboxyvinyl)-D-glucosamine + Orthophosphate (R00660, EC 2.5.1.7). Catalysed by UDP-N-acetylglucosamine 1-carboxyvinyltransferase: STMMW_33061.
Step 6: UDP-N-acetyl-3-(1-carboxyvinyl)-D-glucosamine => UDP-N-acetylmuramate. UDP-N-acetylmuramate + NAD+ <=> UDP-N-acetyl-3-(1-carboxyvinyl)-D-glucosamine + NADH + H+ (R03191, EC 1.3.1.98). Catalysed by UDP-N-acetylmuramate dehydrogenase: STMMW_40961. Alternatively: UDP-N-acetylmuramate + NADP+ <=> UDP-N-acetyl-3-(1-carboxyvinyl)-D-glucosamine + NADPH + H+ (R03192, EC 1.3.1.98). Catalysed by UDP-N-acetylmuramate dehydrogenase: STMMW_40961.

CDP-Abe biosynthesis, Glc-1P => CDP-Abe (module M01030, complete in this genome)
Step 1: D-Glucose 1-phosphate => CDP-glucose. CTP + D-Glucose 1-phosphate <=> Diphosphate + CDP-glucose (R00956, EC 2.7.7.33). Catalysed by glucose-1-phosphate cytidylyltransferase: STMMW_21231.
Step 2: CDP-glucose => CDP-4-dehydro-6-deoxy-D-glucose. CDP-glucose <=> CDP-4-dehydro-6-deoxy-D-glucose + H2O (R02426, EC 4.2.1.45). Catalysed by CDP-glucose 4,6-dehydratase: STMMW_21221.
Step 3: CDP-4-dehydro-6-deoxy-D-glucose => CDP-4-dehydro-3,6-dideoxy-D-glucose. CDP-4-dehydro-3,6-dideoxy-D-glucose + NAD+ + H2O <=> CDP-4-dehydro-6-deoxy-D-glucose + NADH + H+ (R03391, EC 1.17.1.1). Catalysed by CDP-4-dehydro-6-deoxyglucose reductase, E3: STMMW_21241; CDP-4-dehydro-6-deoxyglucose reductase, E1: STMMW_21211. Alternatively: CDP-4-dehydro-3,6-dideoxy-D-glucose + NADP+ + H2O <=> CDP-4-dehydro-6-deoxy-D-glucose + NADPH + H+ (R03392, EC 1.17.1.1). Catalysed by CDP-4-dehydro-6-deoxyglucose reductase, E3: STMMW_21241; CDP-4-dehydro-6-deoxyglucose reductase, E1: STMMW_21211.
Step 4: CDP-4-dehydro-3,6-dideoxy-D-glucose => CDP-abequose. CDP-4-dehydro-3,6-dideoxy-D-glucose + NADPH + H+ <=> CDP-abequose + NADP+ (R08711, EC 1.1.1.341). Catalysed by CDP-abequose synthase: STMMW_21201.

CMP-KDO biosynthesis, ribulose-5P => CMP-KDO (module M00063, complete in this genome)
Step 1: D-Ribulose 5-phosphate => D-Arabinose 5-phosphate. D-Arabinose 5-phosphate <=> D-Ribulose 5-phosphate (R01530, EC 5.3.1.13). Catalysed by arabinose-5-phosphate isomerase: STMMW_33141.
Step 2: D-Arabinose 5-phosphate => 3-Deoxy-D-manno-octulosonate 8-phosphate. 3-Deoxy-D-manno-octulosonate 8-phosphate + Orthophosphate <=> Phosphoenolpyruvate + D-Arabinose 5-phosphate + H2O (R03254, EC 2.5.1.55). Catalysed by 2-dehydro-3-deoxyphosphooctonate aldolase (KDO 8-P synthase): STMMW_17641.
Step 3: 3-Deoxy-D-manno-octulosonate 8-phosphate => 3-Deoxy-D-manno-octulosonate. 3-Deoxy-D-manno-octulosonate 8-phosphate + H2O <=> 3-Deoxy-D-manno-octulosonate + Orthophosphate (R03350, EC 3.1.3.45). Catalysed by 3-deoxy-D-manno-octulosonate 8-phosphate phosphatase (KDO 8-P phosphatase): STMMW_33151.
Step 4: 3-Deoxy-D-manno-octulosonate => CMP-3-deoxy-D-manno-octulosonate. CTP + 3-Deoxy-D-manno-octulosonate <=> Diphosphate + CMP-3-deoxy-D-manno-octulosonate (R03351, EC 2.7.7.38). Catalysed by 3-deoxy-manno-octulosonate cytidylyltransferase (CMP-KDO synthetase): STMMW_09991.

Und-P-alpha-L-Ara4N biosynthesis, UDP-Glc => UDP-L-Ara4FN => Und-P-alpha-L-Ara4N (module M00761, complete in this genome)
Step 1: UDP-glucose => UDP-glucuronate. UDP-glucose + H2O + 2 NAD+ <=> UDP-glucuronate + 2 NADH + 2 H+ (R00286, EC 1.1.1.22). Catalysed by UDPglucose 6-dehydrogenase: STMMW_21111.
Step 2: UDP-glucuronate => UDP-L-Ara4O. UDP-glucuronate + NAD+ <=> UDP-L-Ara4O + CO2 + NADH + H+ (R07658, EC 1.1.1.305). Catalysed by UDP-4-amino-4-deoxy-L-arabinose formyltransferase / UDP-glucuronic acid dehydrogenase (UDP-4-keto-hexauronic acid decarboxylating): STMMW_23231.
Step 3: UDP-L-Ara4O => UDP-L-Ara4N. UDP-L-Ara4O + L-Glutamate <=> UDP-L-Ara4N + 2-Oxoglutarate (R07659, EC 2.6.1.87). Catalysed by UDP-4-amino-4-deoxy-L-arabinose-oxoglutarate aminotransferase: STMMW_23211.
Step 4: UDP-L-Ara4N => UDP-L-Ara4FN. 10-Formyltetrahydrofolate + UDP-L-Ara4N <=> Tetrahydrofolate + UDP-L-Ara4FN (R07660, EC 2.1.2.13). Catalysed by UDP-4-amino-4-deoxy-L-arabinose formyltransferase / UDP-glucuronic acid dehydrogenase (UDP-4-keto-hexauronic acid decarboxylating): STMMW_23231.
Step 5: UDP-L-Ara4FN => Undecaprenyl phosphate alpha-L-Ara4FN. UDP-L-Ara4FN + di-trans,poly-cis-Undecaprenyl phosphate <=> Undecaprenyl phosphate alpha-L-Ara4FN + UDP (R07661, EC 2.4.2.53). Catalysed by undecaprenyl-phosphate 4-deoxy-4-formamido-L-arabinose transferase: STMMW_23221.
Step 6: Undecaprenyl phosphate alpha-L-Ara4FN => Undecaprenyl phosphate alpha-L-Ara4N. Reaction R07662.

dTDP-L-Rha biosynthesis, Glc-1P => dTDP-L-Rha (module M00793, complete in this genome)
Step 1: D-Glucose 1-phosphate => dTDP-glucose. dTTP + D-Glucose 1-phosphate <=> Diphosphate + dTDP-glucose (R02328, EC 2.7.7.24). Catalysed by glucose-1-phosphate thymidylyltransferase: STMMW_21261.
Step 2: dTDP-glucose => dTDP-4-oxo-6-deoxy-D-glucose. dTDP-glucose <=> dTDP-4-oxo-6-deoxy-D-glucose + H2O (R06513, EC 4.2.1.46). Catalysed by dTDP-glucose 4,6-dehydratase: STMMW_21281, STMMW_38971.
Step 3: dTDP-4-oxo-6-deoxy-D-glucose <=> dTDP-4-dehydro-beta-L-rhamnose (R06514, EC 5.1.3.13). Catalysed by dTDP-4-dehydrorhamnose 3,5-epimerase: STMMW_21251.
Step 4: dTDP-4-dehydro-beta-L-rhamnose => dTDP-L-rhamnose. dTDP-L-rhamnose + NADP+ <=> dTDP-4-dehydro-beta-L-rhamnose + NADPH + H+ (R02777, EC 1.1.1.133). Catalysed by dTDP-4-dehydrorhamnose reductase: STMMW_21271.

dTDP-D-Fuc4NAc biosynthesis, Glc-1P => dTDP-D-Fuc4NAc (module M01025, complete in this genome)
Step 1: D-Glucose 1-phosphate => dTDP-glucose. Reaction R02328 (STMMW_21261), as in step 1 of module M00793.
Step 2: dTDP-glucose => dTDP-4-oxo-6-deoxy-D-glucose. Reaction R06513 (STMMW_21281, STMMW_38971), as in step 2 of module M00793.
Step 3: dTDP-4-oxo-6-deoxy-D-glucose => dTDP-4-amino-4,6-dideoxy-D-galactose. dTDP-4-amino-4,6-dideoxy-D-galactose + 2-Oxoglutarate <=> dTDP-4-oxo-6-deoxy-D-glucose + L-Glutamate (R04438, EC 2.6.1.59). Catalysed by dTDP-4-amino-4,6-dideoxygalactose transaminase: STMMW_39001.
Step 4: dTDP-4-amino-4,6-dideoxy-D-galactose => dTDP-4-acetamido-4,6-dideoxy-alpha-D-galactose. Acetyl-CoA + dTDP-4-amino-4,6-dideoxy-D-galactose <=> CoA + dTDP-4-acetamido-4,6-dideoxy-alpha-D-galactose (R10142, EC 2.3.1.210). Catalysed by dTDP-4-amino-4,6-dideoxy-D-galactose acyltransferase: STMMW_38991.

UDP-Glc biosynthesis, Glc => UDP-Glc (module M00549, complete in this genome)
Step 1: alpha-D-Glucose => alpha-D-Glucose 6-phosphate. ATP + alpha-D-Glucose <=> ADP + alpha-D-Glucose 6-phosphate (R01786, EC 2.7.1.2). Catalysed by glucokinase: STMMW_24271.
Step 2: alpha-D-Glucose 6-phosphate => D-Glucose 1-phosphate. D-Glucose 1-phosphate <=> alpha-D-Glucose 6-phosphate (R00959, EC 5.4.2.2). Catalysed by phosphoglucomutase: STMMW_07561.
Step 3: D-Glucose 1-phosphate => UDP-glucose. UTP + D-Glucose 1-phosphate <=> Diphosphate + UDP-glucose (R00289, EC 2.7.7.9). Catalysed by UTP--glucose-1-phosphate uridylyltransferase: STMMW_17471, STMMW_21291.

GDP-Man biosynthesis, Fru-6P => GDP-Man (module M01000, complete in this genome)
Step 1: D-Fructose 6-phosphate <=> D-Mannose 6-phosphate. D-Mannose 6-phosphate <=> D-Fructose 6-phosphate (R00772, EC 5.3.1.8). Catalysed by mannose-6-phosphate isomerase: STMMW_14681.
Step 2: D-Mannose 6-phosphate <=> D-Mannose 1-phosphate (R01818, EC 5.4.2.8). Catalysed by phosphomannomutase: STMMW_21141, STMMW_21351.
Step 3: D-Mannose 1-phosphate => GDP-mannose. GTP + D-Mannose 1-phosphate <=> Diphosphate + GDP-mannose (R00885, EC 2.7.7.13). Catalysed by mannose-1-phosphate guanylyltransferase: STMMW_21151, STMMW_21361.

UDP-Gal biosynthesis, Gal => UDP-Gal (module M00554, complete in this genome)
Step 1: alpha-D-Galactose => alpha-D-Galactose 1-phosphate. ATP + alpha-D-Galactose <=> ADP + alpha-D-Galactose 1-phosphate (R01092, EC 2.7.1.6). Catalysed by galactokinase: STMMW_08261.
Step 2: alpha-D-Galactose 1-phosphate => UDP-alpha-D-galactose. UDP-glucose + alpha-D-Galactose 1-phosphate <=> D-Glucose 1-phosphate + UDP-alpha-D-galactose (R00955, EC 2.7.7.12). Catalysed by UDPglucose--hexose-1-phosphate uridylyltransferase: STMMW_08271.

GDP-L-Fuc biosynthesis, GDP-Man => GDP-L-Fuc (module M01016, complete in this genome)
Step 1: GDP-mannose => GDP-4-dehydro-6-deoxy-D-mannose. GDP-mannose <=> GDP-4-dehydro-6-deoxy-D-mannose + H2O (R00888, EC 4.2.1.47). Catalysed by GDPmannose 4,6-dehydratase: STMMW_21411.
Step 2: GDP-4-dehydro-6-deoxy-D-mannose => GDP-L-fucose. GDP-L-fucose + NADP+ <=> GDP-4-dehydro-6-deoxy-D-mannose + NADPH + H+ (R05692, EC 1.1.1.271). Catalysed by GDP-L-fucose synthase: STMMW_21401.

UDP-ManNAcA biosynthesis, UDP-GlcNAc => UDP-ManNAcA (module M01014, complete in this genome)
Step 1: UDP-N-acetyl-alpha-D-glucosamine <=> UDP-N-acetyl-D-mannosamine (R00420, EC 5.1.3.14). Catalysed by UDP-N-acetylglucosamine 2-epimerase (non-hydrolysing): STMMW_38951.
Step 2: UDP-N-acetyl-D-mannosamine => UDP-N-acetyl-D-mannosaminouronate. UDP-N-acetyl-D-mannosamine + 2 NAD+ + H2O <=> UDP-N-acetyl-D-mannosaminouronate + 2 NADH + 2 H+ (R03317, EC 1.1.1.336). Catalysed by UDP-N-acetyl-D-mannosaminuronic acid dehydrogenase: STMMW_38961.

UDP-Galf biosynthesis, UDP-Glc => UDP-Galf (module M01004, complete in this genome)
Step 1: UDP-glucose <=> UDP-alpha-D-galactose (R00291, EC 5.1.3.2). Catalysed by UDP-glucose 4-epimerase: STMMW_08281.
Step 2: UDP-alpha-D-galactose <=> UDP-alpha-D-galactofuranose (R00505, EC 5.4.99.9). Catalysed by UDP-galactopyranose mutase: STMMW_07761.

ADP-LDmanHep biosynthesis, sedoheptulose-7P => ADP-LDmanHep (module M00064, partly present)
Step 1: Sedoheptulose 7-phosphate <=> D-glycero-beta-D-manno-Heptose 7-phosphate (R05645, EC 5.3.1.28). Catalysed by D-sedoheptulose 7-phosphate isomerase: STMMW_03211.
Step 2: D-glycero-beta-D-manno-Heptose 7-phosphate => D-glycero-beta-D-manno-Heptose 1,7-bisphosphate. ATP + D-glycero-beta-D-manno-Heptose 7-phosphate <=> ADP + D-glycero-beta-D-manno-Heptose 1,7-bisphosphate (R05646, EC 2.7.1.167). Catalysed by D-beta-D-heptose 7-phosphate kinase / D-beta-D-heptose 1-phosphate adenosyltransferase: STMMW_31611.
Step 3: D-glycero-beta-D-manno-Heptose 1,7-bisphosphate => D-glycero-beta-D-manno-Heptose 1-phosphate. Reaction R05647.
Step 4: D-glycero-beta-D-manno-Heptose 1-phosphate => ADP-D-glycero-beta-D-manno-heptose. ATP + D-glycero-beta-D-manno-Heptose 1-phosphate <=> Diphosphate + ADP-D-glycero-beta-D-manno-heptose (R05644, EC 2.7.7.70). Catalysed by D-beta-D-heptose 7-phosphate kinase / D-beta-D-heptose 1-phosphate adenosyltransferase: STMMW_31611.
Step 5: ADP-D-glycero-beta-D-manno-heptose <=> ADP-L-glycero-beta-D-manno-heptose (R05176, EC 5.1.3.20). Catalysed by ADP-L-glycero-D-manno-heptose 6-epimerase: STMMW_36991.

Further reactions
* Sedoheptulose 7-phosphate <=> D-glycero-alpha-D-manno-Heptose 7-phosphate (R09769, EC 5.3.1.28). Catalysed by D-sedoheptulose 7-phosphate isomerase: STMMW_03211.
* 1,6-Anhydro-N-acetyl-beta-muramate => N-Acetylmuramic acid 6-phosphate. ATP + 1,6-Anhydro-N-acetyl-beta-muramate + H2O <=> ADP + N-Acetylmuramic acid 6-phosphate (R12755, EC 2.7.1.170). Catalysed by anhydro-N-acetylmuramic acid kinase: STMMW_14491.
* N-Acetyl-D-glucosamine => N-Acetyl-D-glucosamine 6-phosphate. ATP + N-Acetyl-D-glucosamine <=> ADP + N-Acetyl-D-glucosamine 6-phosphate (R01201, EC 2.7.1.59). Catalysed by N-acetylglucosamine kinase: STMMW_12291.
* D-Glucose 1-phosphate => ADP-glucose. ATP + D-Glucose 1-phosphate <=> Diphosphate + ADP-glucose (R00948, EC 2.7.7.27). Catalysed by glucose-1-phosphate adenylyltransferase: STMMW_35251.
* alpha-D-Glucose 6-phosphate <=> D-Fructose 6-phosphate (R13199, EC 5.3.1.9). Catalysed by glucose-6-phosphate isomerase: STMMW_41701.
* UDP-L-arabinose <=> UDP-L-arabinofuranose (R09009, EC 5.4.99.9). Catalysed by UDP-galactopyranose mutase: STMMW_07761.
* D-Fructose => D-Fructose 6-phosphate. ATP + D-Fructose <=> ADP + D-Fructose 6-phosphate (R00760, EC 2.7.1.4). Catalysed by fructokinase: STMMW_04631.

Modules complete in this genome
* CMP-KDO biosynthesis, ribulose-5P => CMP-KDO (M00063)
* UDP-Glc biosynthesis, Glc => UDP-Glc (M00549)
* Und-P-alpha-L-Ara4N biosynthesis, UDP-Glc => UDP-L-Ara4FN => Und-P-alpha-L-Ara4N (M00761)
* UDP-Gal biosynthesis, Gal => UDP-Gal (M00554)
* dTDP-L-Rha biosynthesis, Glc-1P => dTDP-L-Rha (M00793)
* UDP-GlcNAc biosynthesis, prokaryotes, Fru-6P => UDP-GlcNAc (M00909)
* UDP-MurNAc biosynthesis, Fru-6P => UDP-MurNAc (M00995)
* GDP-L-Fuc biosynthesis, GDP-Man => GDP-L-Fuc (M01016)
* CDP-Abe biosynthesis, Glc-1P => CDP-Abe (M01030)
* UDP-ManNAcA biosynthesis, UDP-GlcNAc => UDP-ManNAcA (M01014)
* UDP-Galf biosynthesis, UDP-Glc => UDP-Galf (M01004)
* dTDP-D-Fuc4NAc biosynthesis, Glc-1P => dTDP-D-Fuc4NAc (M01025)
* GDP-Man biosynthesis, Fru-6P => GDP-Man (M01000)
